AGORA 1.03 Bacillus fordii DSM 16014: beta-Alanine metabolism
Organism: Bacillus fordii DSM 16014
5 reactions and 20 genes.

1. Aminobutyraldehyde Dehydrogenase (ABUTD), EC 1.2.1.-, 1.2.1.19, 1.2.1.3
   4-Aminobutanal + Water + Nicotinamide adenine dinucleotide → 4-Aminobutanoate + 2 proton + Nicotinamide adenine dinucleotide - reduced  (cytosol)
   Genes: (g.29556.CDS.3322 or g.29556.CDS.2083 or g.29556.CDS.4638 or g.29556.CDS.2036 or g.29556.CDS.1253 or g.29556.CDS.2445 or g.29556.CDS.1551 or g.29556.CDS.2417 or g.29556.CDS.2970 or g.29556.CDS.140 or g.29556.CDS.2209 or g.29556.CDS.1096 or g.29556.CDS.3257 or g.29556.CDS.1155 or g.29556.CDS.1317 or g.29556.CDS.2952 or g.29556.CDS.2841) or g.29556.CDS.4722

2. 4-Aminobutyraldehyde:nad[c]+ oxidoreductase (ABUTR)
   4-Aminobutanal + Water + Nicotinamide adenine dinucleotide phosphate ⇌ 4-Aminobutanoate + 2 proton + Nicotinamide adenine dinucleotide phosphate - reduced  (cytosol)
   Genes: g.29556.CDS.1551 or g.29556.CDS.3322 or g.29556.CDS.2083 or g.29556.CDS.4638 or g.29556.CDS.2036 or g.29556.CDS.1253 or g.29556.CDS.2445 or g.29556.CDS.2970 or g.29556.CDS.2417 or g.29556.CDS.3257 or g.29556.CDS.140 or g.29556.CDS.2209 or g.29556.CDS.1096 or g.29556.CDS.2952 or g.29556.CDS.2841 or g.29556.CDS.1155 or g.29556.CDS.1317

3. Aspartate 1-Decarboxylase (ASP1DC), EC 4.1.1.11, 4.1.1.15
   L-aspartate(1-) + proton → beta-alanine + carbon dioxide  (cytosol)
   Genes: 1121090.3.peg.4129

4. B-alanine-pyruvate aminotransferase (APATr), EC 2.6.1.18
   beta-alanine + pyruvate ⇌ L-alanine + 3-oxopropanoate  (cytosol)
   Genes: g.29556.CDS.2611

5. Beta-Aminopropion Aldehyde:NAD+ Oxidoreductase (BAMPPALDOX)
   beta-Aminopropion aldehyde + Water + Nicotinamide adenine dinucleotide → beta-alanine + 2 proton + Nicotinamide adenine dinucleotide - reduced  (cytosol)
   Genes: g.29556.CDS.2417 or g.29556.CDS.2970 or g.29556.CDS.3322 or g.29556.CDS.2083 or g.29556.CDS.4638 or g.29556.CDS.2036 or g.29556.CDS.1253 or g.29556.CDS.2445 or g.29556.CDS.1551 or g.29556.CDS.1155 or g.29556.CDS.1317 or g.29556.CDS.2841 or g.29556.CDS.2952 or g.29556.CDS.140 or g.29556.CDS.2209 or g.29556.CDS.1096 or g.29556.CDS.3257